Glycosphingolipid metabolism in an organism or community that the file does not name
Subsystem of BiGG (Jingyi-Cai/OptME), a genome-scale metabolic model of an organism or community that the file does not name. It holds 76 reactions.
The model file names no subsystems; reactions are grouped by the subsystem or pathway that their identifiers have in BiGG, VMH, KEGG or MetaCyc, so a group may be only a fragment of its pathway.

1. RE2677
   N-acylsphingosine + UDPgalactose -> D-galactosyl-N-acylsphingosine + H+ + UDP  (extracellular space)

2. RE2677
   N-acylsphingosine + UDPgalactose -> D-galactosyl-N-acylsphingosine + H+ + UDP  (nucleus)

3. RE2677
   N-acylsphingosine + UDPgalactose -> D-galactosyl-N-acylsphingosine + H+ + UDP  (endoplasmic reticulum)

4. RE2718
   Psychosine(1+); Galactosylsphingosine + 3'-Phosphoadenylyl sulfate -> Psychosine sulfate + H+ + Adenosine 3',5'-bisphosphate  (Golgi apparatus)

5. RE2722
   Galactosyl glucosyl ceramide + 3'-Phosphoadenylyl sulfate -> Lactosylceramide sulfate + Adenosine 3',5'-bisphosphate  (Golgi apparatus)

6. N-Acylsphingosine Galactosyltransferase
   Ceramide (homo sapiens) + UDPgalactose -> Galactocerebroside (homo sapiens) + H+ + UDP  (extracellular space)

7. N-Acylsphingosine Galactosyltransferase
   Ceramide (homo sapiens) + UDPgalactose -> Galactocerebroside (homo sapiens) + H+ + UDP  (Golgi apparatus)

8. N-Acylsphingosine Galactosyltransferase
   Ceramide (homo sapiens) + UDPgalactose -> Galactocerebroside (homo sapiens) + H+ + UDP  (nucleus)

9. N-Acylsphingosine Galactosyltransferase
   Ceramide (homo sapiens) + UDPgalactose -> Galactocerebroside (homo sapiens) + H+ + UDP  (endoplasmic reticulum)

10. 3-Galactosyl-N-Acetylglucosaminide 4-Alpha-L-Fucosyltransferase
   (Gal)3 (Glc)1 (GlcNAc)1 (LFuc)2 (Cer)1 + GDP + H+ <-> Type IB glycolipid + GDP-L-fucose  (cytosol)

11. 4-Galactosyl-N-Acetylglucosaminide 3-Alpha-L-Fucosyltransferase
   I-antigen + GDP-L-fucose -> III3Fuc-nLc6Cer + GDP + H+  (cytosol)

12. Galactoside 2-Alpha-L-Fucosyltransferase
   Lc4Cer + GDP-L-fucose -> Fuc-alpha1->2Gal-beta1->3GlcNAc-beta1->3Gal-beta1->4Glc-beta1-1'Cer + GDP + H+  (cytosol)

13. HMR 0867
   Fuc-alpha1->2Gal-beta1->3GlcNAc-beta1->3Gal-beta1->4Glc-beta1-1'Cer + UDP-N-acetyl-D-galactosamine -> Type IA glycolipid + H+ + UDP  (cytosol)

14. 3-Galactosyl-N-Acetylglucosaminide 4-Alpha-L-Fucosyltransferase
   Type IA glycolipid + GDP-L-fucose -> (Gal)2 (GalNAc)1 (Glc)1 (GlcNAc)1 (LFuc)2 (Cer)1 + GDP + H+  (cytosol)

15. Fucosylgalactoside 3-Alpha-Galactosyltransferase
   Fuc-alpha1->2Gal-beta1->3GlcNAc-beta1->3Gal-beta1->4Glc-beta1-1'Cer + UDPgalactose -> Type IB glycolipid + H+ + UDP  (cytosol)

16. 4-Galactosyl-N-Acetylglucosaminide 3-Alpha-L-Fucosyltransferase
   Sialyl-3-paragloboside + GDP-L-fucose -> IV3-a-NeuAc,III3-a-Fuc-nLc4Cer + GDP + H+  (cytosol)

17. RE2677
   N-acylsphingosine + UDPgalactose -> D-galactosyl-N-acylsphingosine + H+ + UDP  (cytosol)

18. RE2666
   D-galactosyl-N-acylsphingosine + UDPgalactose -> Digalactosylceramide + H+ + UDP  (cytosol)

19. RE2677
   N-acylsphingosine + UDPgalactose -> D-galactosyl-N-acylsphingosine + H+ + UDP  (Golgi apparatus)

20. RE2680
   D-glucosyl-N-acylsphingosine + UDPgalactose -> Galactosyl glucosyl ceramide + H+ + UDP  (cytosol)

21. RE2722
   Galactosyl glucosyl ceramide + 3'-Phosphoadenylyl sulfate -> Lactosylceramide sulfate + Adenosine 3',5'-bisphosphate  (cytosol)

22. Galactosylceramidase
   Psychosine(1+); Galactosylsphingosine + H2O -> D-Galactose + Sphingosine cytosol  (compartment l)

23. Re2675C2
   Dihydroceramide (homo sapiens) + H+ + NADPH + O2 -> Ceramide (homo sapiens) + 2 H2O + NADP+  (cytosol)

24. N-Acylsphingosine Galactosyltransferase
   Ceramide (homo sapiens) + UDPgalactose -> Galactocerebroside (homo sapiens) + H+ + UDP  (cytosol)

25. RE2666C
   Galactocerebroside (homo sapiens) + UDPgalactose -> Digalactosylceramide + H+ + UDP  (cytosol)

26. Galactosylceramidase
   Galactocerebroside (homo sapiens) + H2O -> Ceramide (homo sapiens) + D-Glucose  (compartment l)

27. UDP-Alpha-D-Galactose:Sphingosine 1-Beta-Galactosyltransferase
   Sphingosine cytosol + UDPgalactose <-> Psychosine(1+); Galactosylsphingosine + H+ + UDP  (cytosol)

28. RE2718
   Psychosine(1+); Galactosylsphingosine + 3'-Phosphoadenylyl sulfate -> Psychosine sulfate + H+ + Adenosine 3',5'-bisphosphate  (cytosol)

29. Globotriaosylceramide 3-Beta-N-Acetylgalactosaminyltransferase
   Trihexosyl ceramide (homo sapiens) + UDP-N-acetyl-D-galactosamine -> Globoside (homo sapiens) + H+ + UDP  (cytosol)

30. HMR 0809
   Globoside (homo sapiens) + UDPgalactose -> Galactosylgloboside (homo sapiens) + H+ + UDP  (cytosol)

31. Beta-N-Acetylhexosaminidase
   Globoside (homo sapiens) + H2O -> N-Acetyl-D-galactosamine + Trihexosyl ceramide (homo sapiens)  (cytosol)

32. Alpha-Galactosidase
   H2O + Trihexosyl ceramide (homo sapiens) -> D-Galactose + Galactosyl glucosyl ceramide  (cytosol)

33. Lactosylceramide Alpha-2, 3-Sialyltransferase
   CMP-N-acetylneuraminate + Galactosyl glucosyl ceramide -> CMP + Ganglioside GM3 (homo sapiens) + H+  (cytosol)

34. (N-Acetylneuraminyl)-Galactosylglucosylceramide N-Acetylgalactosaminyltransferase
   Ganglioside GM3 (homo sapiens) + UDP-N-acetyl-D-galactosamine -> Ganglioside GM2 (homo sapiens) + H+ + UDP  (cytosol)

35. Beta-N-Acetylhexosaminidase
   Ganglioside GM2 (homo sapiens) + H2O -> N-Acetyl-D-galactosamine + Ganglioside GM3 (homo sapiens)  (cytosol)

36. Alpha-N-Acetylneuraminate Alpha-2, 8-Sialyltransferase
   CMP-N-acetylneuraminate + Ganglioside GM3 (homo sapiens) -> CMP + GD3 (homo sapiens) + H+  (cytosol)

37. (N-Acetylneuraminyl)-Galactosylglucosylceramide N-Acetylgalactosaminyltransferase
   GD3 (homo sapiens) + UDP-N-acetyl-D-galactosamine -> GD2 (homo sapiens) + H+ + UDP  (cytosol)

38. Ganglioside Galactosyltransferase
   GD2 (homo sapiens) + UDPgalactose -> GD1b (homo sapiens) + H+ + UDP  (cytosol)

39. Beta-Galactoside Alpha-2, 3-Sialyltransferase
   CMP-N-acetylneuraminate + GD1b (homo sapiens) -> CMP + GT1b (homo sapiens) + H+  (cytosol)

40. HMR 0846
   CMP-N-acetylneuraminate + GT1b (homo sapiens) -> CMP + GQ1b (homo sapiens) + H+  (cytosol)

41. Exo-Alpha-Sialidase
   GQ1b (homo sapiens) + H2O -> N-Acetylneuraminate + GT1b (homo sapiens)  (cytosol)

42. HMR 0848
   CMP-N-acetylneuraminate + GT1b (homo sapiens) -> CMP + GQ1balpha (homo sapiens) + H+  (cytosol)

43. Alpha-N-Acetylneuraminate Alpha-2, 8-Sialyltransferase
   CMP-N-acetylneuraminate + GD3 (homo sapiens) -> CMP + GT3 (homo sapiens) + H+  (cytosol)

44. Exo-Alpha-Sialidase
   Ganglioside GM3 (homo sapiens) + H2O -> N-Acetylneuraminate + Galactosyl glucosyl ceramide  (cytosol)

45. Lactosylceramide 1, 3-N-Acetyl-Beta-D-Glucosaminyltransferase
   Galactosyl glucosyl ceramide + UDP-N-acetyl-D-glucosamine -> (Gal)1 (Glc)1 (GlcNAc)1 (Cer)1 + H+ + UDP  (cytosol)

46. Glucosaminylgalactosylglucosylceramide Beta-Galactosyltransferase
   (Gal)1 (Glc)1 (GlcNAc)1 (Cer)1 + UDPgalactose -> Lc4Cer + H+ + UDP  (cytosol)

47. HMR 0875
   (Gal)1 (Glc)1 (GlcNAc)1 (Cer)1 + UDPgalactose -> Paragloboside + H+ + UDP  (cytosol)

48. N-Acetyllactosaminide Beta-1, 3-N-Acetylglucosaminyltransferase
   Paragloboside + UDP-N-acetyl-D-glucosamine -> NLc5Cer + H+ + UDP  (cytosol)

49. HMR 0890
   NLc5Cer + UDPgalactose -> I-antigen + H+ + UDP  (cytosol)

50. HMR 0910
   CMP-N-acetylneuraminate + I-antigen -> VI3NeuAc-nLc6Cer + CMP + H+  (cytosol)

51. HMR 0906
   I-antigen + UDP-N-acetyl-D-glucosamine -> (Gal)3 (Glc)1 (GlcNAc)3 (Cer)1 + H+ + UDP  (cytosol)

52. Neolactotetraosylceramide Alpha-2, 3-Sialyltransferase
   Paragloboside + CMP-N-acetylneuraminate -> Sialyl-3-paragloboside + CMP + H+  (cytosol)

53. Alpha-N-Acetylneuraminate Alpha-2, 8-Sialyltransferase
   Sialyl-3-paragloboside + CMP-N-acetylneuraminate -> 3',8'-LD1 + CMP + H+  (cytosol)

54. (N-Acetylneuraminyl)-Galactosylglucosylceramide N-Acetylgalactosaminyltransferase
   Galactosyl glucosyl ceramide + UDP-N-acetyl-D-galactosamine -> GA2 (homo sapiens) + H+ + UDP  (cytosol)

55. Ganglioside Galactosyltransferase
   GA2 (homo sapiens) + UDPgalactose -> GA1 (homo sapiens) + H+ + UDP  (cytosol)

56. Beta-Galactoside Alpha-2, 3-Sialyltransferase
   CMP-N-acetylneuraminate + GA1 (homo sapiens) -> CMP + GM1b (homo sapiens) + H+  (cytosol)

57. HMR 0822
   CMP-N-acetylneuraminate + GM1b (homo sapiens) -> CMP + GD1c (homo sapiens) + H+  (cytosol)

58. HMR 0823
   CMP-N-acetylneuraminate + GM1b (homo sapiens) -> CMP + GD1a (homo sapiens) + H+  (cytosol)

59. HMR 0839
   CMP-N-acetylneuraminate + GD1a (homo sapiens) -> CMP + GT1a (homo sapiens) + H+  (cytosol)

60. Alpha-N-Acetylneuraminate Alpha-2, 8-Sialyltransferase
   CMP-N-acetylneuraminate + GT1a (homo sapiens) -> CMP + GQ1b (homo sapiens) + H+  (cytosol)

61. Alpha-N-Acetylneuraminate Alpha-2, 8-Sialyltransferase
   CMP-N-acetylneuraminate + GD1a (homo sapiens) -> CMP + GT1b (homo sapiens) + H+  (cytosol)

62. Beta-Galactosidase
   GA1 (homo sapiens) + H2O -> GA2 (homo sapiens) + D-Galactose  (cytosol)

63. Beta-N-Acetylhexosaminidase
   GA2 (homo sapiens) + H2O -> N-Acetyl-D-galactosamine + Galactosyl glucosyl ceramide  (cytosol)

64. Lactosylceramide Alpha-2, 3-Sialyltransferase
   CMP-N-acetylneuraminate + GA2 (homo sapiens) -> CMP + Ganglioside GM2 (homo sapiens) + H+  (cytosol)

65. Alpha-N-Acetylneuraminate Alpha-2, 8-Sialyltransferase
   CMP-N-acetylneuraminate + Ganglioside GM2 (homo sapiens) -> CMP + GD2 (homo sapiens) + H+  (cytosol)

66. Ganglioside Galactosyltransferase
   Ganglioside GM2 (homo sapiens) + UDPgalactose -> Ganglioside GM1 (homo sapiens) + H+ + UDP  (cytosol)

67. Beta-Galactosidase
   Ganglioside GM1 (homo sapiens) + H2O -> D-Galactose + Ganglioside GM2 (homo sapiens)  (cytosol)

68. Beta-Galactoside Alpha-2, 3-Sialyltransferase
   CMP-N-acetylneuraminate + Ganglioside GM1 (homo sapiens) -> CMP + GD1a (homo sapiens) + H+  (cytosol)

69. Alpha-N-Acetylneuraminate Alpha-2, 8-Sialyltransferase
   CMP-N-acetylneuraminate + Ganglioside GM1 (homo sapiens) -> CMP + GD1b (homo sapiens) + H+  (cytosol)

70. Lactosylceramide Alpha-2, 3-Sialyltransferase
   CMP-N-acetylneuraminate + GA1 (homo sapiens) -> CMP + Ganglioside GM1 (homo sapiens) + H+  (cytosol)

71. Globoside Alpha-N-Acetylgalactosaminyltransferase
   Globoside (homo sapiens) + UDP-N-acetyl-D-galactosamine -> N-Acetyl-D-galactosaminyl-N-Acetyl-D-galactosaminyl-1,3-D-galactosyl-1,4-D-galactosyl-1,4-D-glucosylceramide + H+ + UDP  (cytosol)

72. Alpha-N-Acetylgalactosaminidase
   N-Acetyl-D-galactosaminyl-N-Acetyl-D-galactosaminyl-1,3-D-galactosyl-1,4-D-galactosyl-1,4-D-glucosylceramide + H2O -> N-Acetyl-D-galactosamine + Globoside (homo sapiens)  (cytosol)

73. HMR 0835
   Gm2A + Ganglioside GM2 (homo sapiens) -> Gm2A:Gm2-Ganglioside  (compartment l)

74. Beta-N-Acetylhexosaminidase
   Gm2A:Gm2-Ganglioside + H2O -> Gm2A + N-Acetyl-D-galactosamine + Ganglioside GM3 (homo sapiens)  (compartment l)

75. Globotriaosylceramide 3-Beta-N-Acetylgalactosaminyltransferase
   Trihexosyl ceramide (homo sapiens) + UDP-N-acetyl-D-galactosamine -> Globoside (homo sapiens) + H+ + UDP  (compartment l)

76. Beta-N-Acetylhexosaminidase
   Globoside (homo sapiens) + H2O -> N-Acetyl-D-galactosamine + Trihexosyl ceramide (homo sapiens)  (compartment l)